One subsystem of Path2Models BMID000000142451, a genome-scale metabolic model of Streptomyces albus J1074: 2 reactions and 3 genes.
The model assigns no subsystems; reactions are grouped by the KEGG pathway of their KEGG reaction, so a group may be only a fragment of its pathway. Arrows are two-way because the pipeline did not curate directions.

1. L-Phenylalanine:2-oxoglutarate aminotransferase, EC 2.6.1.1, 2.6.1.24, 2.6.1.42, 2.6.1.5, 2.6.1.57, 2.6.1.58, 2.6.1.60, 2.6.1.7, 2.6.1.9
   2-oxoglutarate + L-phenylalanine <-> keto-phenylpyruvate + L-glutamate  (intracellular)
   Genes: XNR_2937 or XNR_4825 or XNR_4967
   KEGG R00694

2. L-phenylalanine:pyruvate aminotransferase, EC 2.6.1.58
   pyruvate + L-phenylalanine <-> keto-phenylpyruvate + L-alanine zwitterion  (intracellular)
   Genes: XNR_2937 or XNR_4825 or XNR_4967
   KEGG R00692

Subsystem: Tropane, piperidine and pyridine alkaloid biosynthesis